Reactions with no subsystem in Ruminococcus bicirculans (metagenomic species pangenome msp_0013) (part 2 of 3)
Subsystem of Gut microbiome atlas model msp_0013, a genome-scale metabolic model of Ruminococcus bicirculans (metagenomic species pangenome msp_0013). It holds 563 reactions.

- Glycerol-3-phosphate + Palmitoyl-ACP => ACP + 1-hexadecanoyl-sn-glycerol 3-phosphate in the cytosol. glycerol-3-phosphate acyltransferase (C16:0) (EC 2.3.1.15), no gene assigned.
- Palmitoyl-ACP + 1-hexadecanoyl-sn-glycerol 3-phosphate => ACP + 1,2-dihexadecanoyl-sn-glycerol 3-phosphate in the cytosol. 1-hexadecanoyl-sn-glycerol 3-phosphate O-acyltransferase (n-C16:0) (EC 2.3.1.51), no gene assigned.
- H2O + 1,2-dihexadecanoyl-sn-glycerol 3-phosphate => Phosphate + H+ + 1,2-Diacyl-sn-glycerol dihexadecanoyl in the cytosol. Phosphatidate phosphatase (n-C16:0) (EC 3.1.3.4), no gene assigned.
- ATP + 1,2-Diacyl-sn-glycerol dihexadecanoyl => ADP + 1,2-dihexadecanoyl-sn-glycerol 3-phosphate in the cytosol. diacylglycerol kinase (n-C16:0) (EC 2.7.1.107), no gene assigned.
- H2O + 1-hexadecanoyl-sn-glycerol 3-phosphate => H+ + Glycerol-3-phosphate + Palmitate in the cytosol. Lysophospholipase L1 (2-acylglycerophosphotidate, n-C16:0) (periplasm) (EC 3.1.1.5), no gene assigned.
- Glycerol-3-phosphate + Hexadecenoyl-ACP => ACP + 1-hexadec-9-enoyl-sn-glycerol 3-phosphate in the cytosol. glycerol-3-phosphate acyltransferase (C16:1) (EC 2.3.1.15), no gene assigned.
- Hexadecenoyl-ACP + 1-hexadec-9-enoyl-sn-glycerol 3-phosphate => ACP + 1,2-dihexadec-9-enoyl-sn-glycerol 3-phosphate in the cytosol. 1-hexadec-7-enoyl-sn-glycerol 3-phosphate O-acyltransferase (n-C16:1) (EC 2.3.1.51), no gene assigned.
- H2O + 1,2-dihexadec-9-enoyl-sn-glycerol 3-phosphate => Phosphate + H+ + 1,2-Diacyl-sn-glycerol dihexadec-9-enoyl in the cytosol. Phosphatidate phosphatase (n-C16:1) (EC 3.1.3.4), no gene assigned.
- ATP + 1,2-Diacyl-sn-glycerol dihexadec-9-enoyl => ADP + 1,2-dihexadec-9-enoyl-sn-glycerol 3-phosphate in the cytosol. diacylglycerol kinase (n-C16:1) (EC 2.7.1.107), no gene assigned.
- H2O + 1-hexadec-9-enoyl-sn-glycerol 3-phosphate => H+ + Glycerol-3-phosphate + hexadecenoate in the cytosol. Lysophospholipase L1 (2-acylglycerophosphotidate, n-C16:1) (periplasm) (EC 3.1.1.5), no gene assigned.
- Glycerol-3-phosphate + Octadecanoyl-ACP => ACP + 1-octadecanoyl-sn-glycerol 3-phosphate in the cytosol. glycerol-3-phosphate acyltransferase (C18:0) (EC 2.3.1.15), no gene assigned.
- Octadecanoyl-ACP + 1-octadecanoyl-sn-glycerol 3-phosphate => ACP + 1,2-dioctadecanoyl-sn-glycerol 3-phosphate in the cytosol. 1-octadecanoyl-sn-glycerol 3-phosphate O-acyltransferase (n-C18:0) (EC 2.3.1.51), no gene assigned.
- H2O + 1,2-dioctadecanoyl-sn-glycerol 3-phosphate => Phosphate + H+ + 1,2-Diacyl-sn-glycerol dioctadecanoyl in the cytosol. Phosphatidate phosphatase (n-C18:0) (EC 3.1.3.4), no gene assigned.
- ATP + 1,2-Diacyl-sn-glycerol dioctadecanoyl => ADP + 1,2-dioctadecanoyl-sn-glycerol 3-phosphate in the cytosol. diacylglycerol kinase (n-C18:0) (EC 2.7.1.107), no gene assigned.
- H2O + 1-octadecanoyl-sn-glycerol 3-phosphate => H+ + Glycerol-3-phosphate + ocdca in the cytosol. Lysophospholipase L1 (2-acylglycerophosphotidate, n-C18:0) (periplasm) (EC 3.1.1.5), no gene assigned.
- Glycerol-3-phosphate + Palmitoyl-CoA => CoA + 1-hexadecanoyl-sn-glycerol 3-phosphate in the cytosol. palmitoyl-glycerol-3-phosphate O-acyltransferase (EC 2.3.1.15), no gene assigned.
- Palmitoyl-CoA + 1-hexadecanoyl-sn-glycerol 3-phosphate => CoA + 1,2-dihexadecanoyl-sn-glycerol 3-phosphate in the cytosol. palmitoyl-1-acylglycerol-3-phosphate O-acyltransferase (EC 2.3.1.51), no gene assigned.
- Glycerol-3-phosphate + fa11coa => CoA + 1-isoheptadecanoyl-sn-glycerol 3-phosphate in the cytosol. isoheptadecanoyl-glycerol-3-phosphate O-acyltransferase (EC 2.3.1.15), no gene assigned.
- fa11coa + 1-isoheptadecanoyl-sn-glycerol 3-phosphate => CoA + 1,2-diisoheptadecanoyl-sn-glycerol 3-phosphate in the cytosol. isoheptadecanoyl-1-acylglycerol-3-phosphate O-acyltransferase (EC 2.3.1.51), no gene assigned.
- H2O + 1,2-diisoheptadecanoyl-sn-glycerol 3-phosphate => Phosphate + H+ + 1,2-Diisoheptadecanoyl-sn-glycerol in the cytosol. isoheptadecanoyl-phosphatidic acid phosphatase (EC 3.1.3.4), no gene assigned.
- ATP + 1,2-Diisoheptadecanoyl-sn-glycerol => ADP + 1,2-diisoheptadecanoyl-sn-glycerol 3-phosphate in the cytosol. isoheptadecanoyl-Diacylglycerol kinase (EC 2.7.1.107), no gene assigned.
- Glycerol-3-phosphate + fa12coa => CoA + 1-anteisoheptadecanoyl-sn-glycerol 3-phosphate in the cytosol. anteisoheptadecanoyl-glycerol-3-phosphate O-acyltransferase (EC 2.3.1.15), no gene assigned.
- fa12coa + 1-anteisoheptadecanoyl-sn-glycerol 3-phosphate => CoA + 1,2-dianteisoheptadecanoyl-sn-glycerol 3-phosphate in the cytosol. anteisoheptadecanoyl-1-acylglycerol-3-phosphate O-acyltransferase (EC 2.3.1.51), no gene assigned.
- H2O + 1,2-dianteisoheptadecanoyl-sn-glycerol 3-phosphate => Phosphate + H+ + 1,2-Dianteisoheptadecanoyl-sn-glycerol in the cytosol. anteisoheptadecanoyl-phosphatidic acid phosphatase (EC 3.1.3.4), no gene assigned.
- ATP + 1,2-Dianteisoheptadecanoyl-sn-glycerol => ADP + 1,2-dianteisoheptadecanoyl-sn-glycerol 3-phosphate in the cytosol. anteisoheptadecanoyl-Diacylglycerol kinase (EC 2.7.1.107), no gene assigned.
- Glycerol-3-phosphate + fa1coa => CoA + 1-isotetradecanoyl-sn-glycerol 3-phosphate in the cytosol. isotetradecanoyl-glycerol-3-phosphate O-acyltransferase (EC 2.3.1.15), no gene assigned.
- fa1coa + 1-isotetradecanoyl-sn-glycerol 3-phosphate => CoA + 1,2-diisotetradecanoyl-sn-glycerol 3-phosphate in the cytosol. isotetradecanoyl-1-acylglycerol-3-phosphate O-acyltransferase (EC 2.3.1.51), no gene assigned.
- H2O + 1,2-diisotetradecanoyl-sn-glycerol 3-phosphate => Phosphate + H+ + 1,2-Diisotetradecanoyl-sn-glycerol in the cytosol. isotetradecanoyl-phosphatidic acid phosphatase (EC 3.1.3.4), no gene assigned.
- ATP + 1,2-Diisotetradecanoyl-sn-glycerol => ADP + 1,2-diisotetradecanoyl-sn-glycerol 3-phosphate in the cytosol. isotetradecanoyl-Diacylglycerol kinase (EC 2.7.1.107), no gene assigned.
- Glycerol-3-phosphate + fa3coa => CoA + 1-isopentadecanoyl-sn-glycerol 3-phosphate in the cytosol. isopentadecanoyl-glycerol-3-phosphate O-acyltransferase (EC 2.3.1.15), no gene assigned.
- fa3coa + 1-isopentadecanoyl-sn-glycerol 3-phosphate => CoA + 1,2-diisopentadecanoyl-sn-glycerol 3-phosphate in the cytosol. isopentadecanoyl-1-acylglycerol-3-phosphate O-acyltransferase (EC 2.3.1.51), no gene assigned.
- H2O + 1,2-diisopentadecanoyl-sn-glycerol 3-phosphate => Phosphate + H+ + 1,2-Diisopentadecanoyl-sn-glycerol in the cytosol. isopentadecanoyl-phosphatidic acid phosphatase (EC 3.1.3.4), no gene assigned.
- ATP + 1,2-Diisopentadecanoyl-sn-glycerol => ADP + 1,2-diisopentadecanoyl-sn-glycerol 3-phosphate in the cytosol. isopentadecanoyl-Diacylglycerol kinase (EC 2.7.1.107), no gene assigned.
- Glycerol-3-phosphate + fa4coa => CoA + 1-anteisopentadecanoyl-sn-glycerol 3-phosphate in the cytosol. anteisopentadecanoyl-glycerol-3-phosphate O-acyltransferase (EC 2.3.1.15), no gene assigned.
- fa4coa + 1-anteisopentadecanoyl-sn-glycerol 3-phosphate => CoA + 1,2-dianteisopentadecanoyl-sn-glycerol 3-phosphate in the cytosol. anteisopentadecanoyl-1-acylglycerol-3-phosphate O-acyltransferase (EC 2.3.1.51), no gene assigned.
- H2O + 1,2-dianteisopentadecanoyl-sn-glycerol 3-phosphate => Phosphate + H+ + 1,2-Dianteisopentadecanoyl-sn-glycerol in the cytosol. anteisopentadecanoyl-phosphatidic acid phosphatase (EC 3.1.3.4), no gene assigned.
- ATP + 1,2-Dianteisopentadecanoyl-sn-glycerol => ADP + 1,2-dianteisopentadecanoyl-sn-glycerol 3-phosphate in the cytosol. anteisopentadecanoyl-Diacylglycerol kinase (EC 2.7.1.107), no gene assigned.
- Glycerol-3-phosphate + fa6coa => CoA + 1-isohexadecanoyl-sn-glycerol 3-phosphate in the cytosol. isohexadecanoyl-glycerol-3-phosphate O-acyltransferase (EC 2.3.1.15), no gene assigned.
- fa6coa + 1-isohexadecanoyl-sn-glycerol 3-phosphate => CoA + 1,2-diisohexadecanoyl-sn-glycerol 3-phosphate in the cytosol. isohexadecanoyl-1-acylglycerol-3-phosphate O-acyltransferase (EC 2.3.1.51), no gene assigned.
- H2O + 1,2-diisohexadecanoyl-sn-glycerol 3-phosphate => Phosphate + H+ + 1,2-Diisohexadecanoyl-sn-glycerol in the cytosol. isohexadecanoyl-phosphatidic acid phosphatase (EC 3.1.3.4), no gene assigned.
- ATP + 1,2-Diisohexadecanoyl-sn-glycerol => ADP + 1,2-diisohexadecanoyl-sn-glycerol 3-phosphate in the cytosol. isohexadecanoyl-Diacylglycerol kinase (EC 2.7.1.107), no gene assigned.
- ATP + CoA + H+ + ocdca => PPi + AMP + strcoa in the cytosol. fatty-acid-CoA ligase (octadecanoate transport via vectoral Co-A coupling) (EC 6.2.1.3), no gene assigned.
- strcoa + 1-octadecanoyl-sn-glycerol 3-phosphate => CoA + 1,2-dioctadecanoyl-sn-glycerol 3-phosphate in the cytosol. stearoyl-1-acylglycerol-3-phosphate O-acyltransferase (EC 2.3.1.51), no gene assigned.
- ATP + CoA + H+ + hexadecenoate => PPi + AMP + Hexadecenoyl-CoA in the cytosol. fatty-acid-CoA ligase (hexadecenoate transport via vectoral Co-A coupling) (EC 6.2.1.3), no gene assigned.
- Myristoyl-CoA + 1-tetradecanoyl-sn-glycerol 3-phosphate => CoA + 1,2-ditetradecanoyl-sn-glycerol 3-phosphate in the cytosol. myristoyl-1-acylglycerol-3-phosphate O-acyltransferase (EC 2.3.1.51), no gene assigned.
- H2O + 1,2-ditetradecanoyl-sn-glycerol 3-phosphate => Phosphate + H+ + 1,2-Diacyl-sn-glycerol ditetradecanoyl in the cytosol. Phosphatidate phosphatase (n-C14:0) (EC 3.1.3.4), no gene assigned.
- ATP + 1,2-Diacyl-sn-glycerol ditetradecanoyl => ADP + 1,2-ditetradecanoyl-sn-glycerol 3-phosphate in the cytosol. diacylglycerol kinase (n-C14:0) (EC 2.7.1.107), no gene assigned.
- ATP + CoA + H+ + octadecenoate => PPi + AMP + Octadecenoyl-CoA in the cytosol. fatty-acid-CoA ligase (octadecenoate transport via vectoral Co-A coupling) (EC 6.2.1.3), no gene assigned.
- H2O + 1-tetradec-7-enoyl-sn-glycerol 3-phosphate => H+ + Glycerol-3-phosphate + tetradecenoate in the cytosol. Lysophospholipase L1 (2-acylglycerophosphotidate, n-C14:1) (periplasm) (EC 3.1.1.5), no gene assigned.
- ATP + CoA + H+ + tetradecenoate => PPi + AMP + Tetradecenoyl-CoA in the cytosol. fatty-acid-CoA ligase (tetradecenoate transport via vectoral Co-A coupling) (EC 6.2.1.3), no gene assigned.
- H2O + 1,2-dioctadec-11-enoyl-sn-glycerol 3-phosphate => Phosphate + H+ + 1,2-Diacyl-sn-glycerol dioctadec-11-enoyl in the cytosol. Phosphatidate phosphatase (n-C18:1) (EC 3.1.3.4), no gene assigned.
- ATP + 1,2-Diacyl-sn-glycerol dioctadec-11-enoyl => ADP + 1,2-dioctadec-11-enoyl-sn-glycerol 3-phosphate in the cytosol. diacylglycerol kinase (n-C18:1) (EC 2.7.1.107), no gene assigned.
- H2O + 1,2-ditetradec-7-enoyl-sn-glycerol 3-phosphate => Phosphate + H+ + 1,2-Diacyl-sn-glycerol ditetradec-7-enoyl in the cytosol. Phosphatidate phosphatase (n-C14:1) (EC 3.1.3.4), no gene assigned.
- ATP + 1,2-Diacyl-sn-glycerol ditetradec-7-enoyl => ADP + 1,2-ditetradec-7-enoyl-sn-glycerol 3-phosphate in the cytosol. diacylglycerol kinase (n-C14:1) (EC 2.7.1.107), no gene assigned.
- Dodecanoyl-ACP + 1-dodecanoyl-sn-glycerol 3-phosphate => ACP + 1,2-didodecanoyl-sn-glycerol 3-phosphate in the cytosol. 1-tetradecanoyl-sn-glycerol 3-phosphate O-acyltransferase (n-C12:0) (EC 2.3.1.51), no gene assigned.
- H2O + 1,2-didodecanoyl-sn-glycerol 3-phosphate => Phosphate + H+ + 1,2-Diacyl-sn-glycerol didodecanoyl in the cytosol. Phosphatidate phosphatase (n-C12:0) (EC 3.1.3.4), no gene assigned.
- ATP + 1,2-Diacyl-sn-glycerol didodecanoyl => ADP + 1,2-didodecanoyl-sn-glycerol 3-phosphate in the cytosol. diacylglycerol kinase (n-C12:0) (EC 2.7.1.107), no gene assigned.
- H2O + 1-dodecanoyl-sn-glycerol 3-phosphate => H+ + Glycerol-3-phosphate + ddca in the cytosol. Lysophospholipase L1 (2-acylglycerophosphotidate, n-C12:0) (periplasm) (EC 3.1.1.5), no gene assigned.
- ATP + CoA + H+ + ddca => PPi + AMP + Lauroyl-CoA in the cytosol. fatty-acid-CoA ligase (dodecanoate transport via vectoral Co-A coupling) (EC 6.2.1.3), no gene assigned.
- H2O + Glycerone-phosphate => Phosphate + H+ + Glycerone in the cytosol. Glycerone phosphate phosphohydrolase (alkaline optimum) (EC 3.1.3.1), no gene assigned.
- 2 S + Dethiobiotin => BIOT + H2S in the cytosol. Dethiobiotin:sulfur sulfurtransferase (EC 2.8.1.6), no gene assigned.
- ATP + H+ + BIOT + Apo-[acetyl-CoA carboxylase] => PPi + AMP + Holo-[acetyl-CoA carboxylase] in the cytosol. Biotin:apo-[acetyl-CoA:carbondioxide ligase (ADP-forming)] ligase (EC 6.3.4.15), no gene assigned.
- NADH + Dulcose => NAD + 3 H+ + Galactose in the cytosol. D-Galactose:NAD+ 1-oxidoreductase (EC 1.1.1.21), no gene assigned.
- beta D-Galactose <=> Galactose in the cytosol. aldose-1-epimerase (EC 5.1.3.3), no gene assigned.
- NADPH + Dulcose => NADP + 3 H+ + Galactose in the cytosol. D-Galactose:NADP+ 1-oxidoreductase (EC 1.1.1.21), no gene assigned.
- H2O + sn-glycero-3-Phospho-1-inositol => Glycerol-3-phosphate + L-Inositol in the cytosol. sn-Glycero-3-phospho-1-inositol glycerophosphohydrolase (EC 3.1.4.44, 3.1.4.46), no gene assigned.
- 5-10-Methylenetetrahydrofolate + FADH2 <=> FAD + 5-Methyltetrahydrofolate in the cytosol. 5-Methyltetrahyfrofolate:(acceptor) oxidoreductase (EC 1.5.1.20, 1.7.99.5), no gene assigned.
- H2O + Arylsulfate => Sulfate + H+ + Phenol in the cytosol. Phenol sulfate sulfohydrolase (EC 3.1.6.1), no gene assigned.
- H2O + ATP + GTP + Sulfate => Phosphate + PPi + GDP + APS in the cytosol. Sulfate adenyltransferase (EC 2.7.7.4), no gene assigned.
- H2O + S-Ribosylhomocysteine => D-Ribose + Homocysteine in the cytosol. S-(5-deoxy-D-ribos-5-yl)-L-homocysteine homocysteine-lyase (EC 4.4.1.21), no gene assigned.
- Citrate <=> Isocitrate in the cytosol. citrate hydro-lyase (EC 4.2.1.3), no gene assigned.
- ATP + CELB => ADP + cellobiose 6-phoshate in the cytosol. ATP:cellobiose 6-phosphotransferase (EC 2.7.1.85), no gene assigned.
- H2O + cellobiose 6-phoshate => D-Glucose + D-glucose-6-phosphate in the cytosol. 6-Phospho-beta-D-glucosyl-(1,4)-D-gluxose glucohydrolase (EC 3.2.1.86), no gene assigned.
- D-Glucose <=> D-Fructose in the cytosol. xylose isomerase (EC 5.3.1.5), no gene assigned.
- ATP + D-Fructose => ADP + D-fructose-6-phosphate in the cytosol. ATP:D-fructose 6-phosphotransferase (EC 2.7.1.1, 2.7.1.4), no gene assigned.
- Maltose + Maltohexaose <=> D-Glucose + Maltoheptaose in the cytosol. Amylomaltase (maltohexaose) (EC 2.4.1.25), no gene assigned.
- ATP + D-Glucose => ADP + beta-D-Glucose 6-phosphate in the cytosol. Glucokinase (EC 2.7.1.2), no gene assigned.
- H2O + alpha-Methyl-D-glucoside <=> D-Glucose + Methanol in the cytosol. beta-glucosidase (methyl-alpha-D-glucoside) (EC 3.2.1.21), no gene assigned.
- H2O + beta-Methylglucoside <=> D-Glucose + Methanol in the cytosol. beta-glucosidase (EC 3.2.1.21), no gene assigned.
- H2O + Protein glutamate methyl ester <=> H+ + Methanol + Protein glutamate in the cytosol. Protein-L-glutamate-O4-methyl-ester acylhydrolase (EC 3.1.1.61), no gene assigned.
- S-Adenosyl-L-methionine + Protein glutamate => S-Adenosyl-homocysteine + Protein glutamate methyl ester in the cytosol. S-Adenosyl-L-methionine:protein-L-glutamate O-methyltransferase (EC 2.1.1.80), no gene assigned.
- CELB <=> D-Glucosyl-D-mannose in the cytosol. Cellobiose 2-epimerase (EC 5.1.3.11), no gene assigned.
- H2O + alpha-D-Glucuronoside => Alcohol + Glucuronate in the cytosol. alpha-D-Glucosiduronate glucuronohydrolase (EC 3.2.1.139), no gene assigned.
- 2 H2O + 6 H+ + Bilirubin-bisglucuronoside + Donor <=> 2 Glucuronate + D-Urobilinogen + Oxidized donor in the cytosol. Bilirubin beta-diglucuronide glucuronosohydrolase (EC 1.-.-.-, 3.2.1.31), no gene assigned.
- H2O + Lactose-6-phosphate => Phosphate + H+ + LACT in the cytosol. Lactose 6-phosphate galactohydrolase (EC 3.2.1.23), no gene assigned.
- H2O + LACT => D-Glucose + Galactose in the cytosol. Lactose galactohydrolase (EC 3.2.1.108, 3.2.1.23), no gene assigned.
- NAD + Dihydrolipoamide <=> NADH + H+ + Lipoamide in the cytosol. Dihydrolipoamide:NAD+ oxidoreductase (EC 1.8.1.4), no gene assigned.
- H2O + Brachiose => 2 D-Glucose in the cytosol. Isomaltose 6-alpha-D-glucanohydrolase (EC 3.2.1.10), no gene assigned.
- H2O + N-Acetyl-O-acetylneuraminate => Acetate + H+ + Neu5Ac in the cytosol. N-Acyl-O-acetylneuraminate O-acetylesterase (EC 3.1.1.53), no gene assigned.
- H2O + N(omega)-(ADP-D-ribosyl)-L-arginine <=> L-Arginine + ADPribose in the cytosol. omega-N-(ADP-D-ribosyl)-L-arginine ADP-ribosylhydrolase (EC 3.2.2.19), no gene assigned.
- H2O + Protein-Nomega-(ADP-D-ribosyl)-L-arginine <=> ADPribose + L-Arginyl-protein in the cytosol. protein-omega-N-(ADP-D-ribosyl)-L-arginine ADP-ribosylhydrolase (EC 3.2.2.19), no gene assigned.
- H2O + N-Sulfo-D-glucosamine => Sulfate + GLUM in the cytosol. N-Sulfo-D-glucosamine sulfohydrolase (EC 3.10.1.1), no gene assigned.
- NADH + H+ + 3-Oxo-2-methylpropanoate => NAD + 3-Hydroxyisobutyrate in the cytosol. 3-Hydroxy-2-methylpropanoate:NAD+ oxidoreductase (EC 1.1.1.31, 1.1.1.35), no gene assigned.
- H2O + Pyrimidine 5'-nucleotide => 3 H+ + ribose-5-phosphate + Pyrimidine in the cytosol. Pyrimidine-5'-nucleotide phosphoribo(deoxyribo)hydrolase (EC 3.2.2.10), no gene assigned.
- Phosphate + N-D-Ribosylpyrimidine <=> Pyrimidine + Ribose 1-phosphate in the cytosol. Pyrimidine-nucleoside:orthophosphate alpha-D-ribosyltransferase (EC 2.4.2.2), no gene assigned.
- Phosphate + H+ + Nebularine <=> Purine + Ribose 1-phosphate in the cytosol. Purine nucleoside:orthophosphate ribosyltransferase (EC 2.4.2.1), no gene assigned.
- ATP + Streptomycin => PPi + 3''-Adenylylstreptomycin in the cytosol. ATP:streptomycin 3''-adenylyltransferase (EC 2.7.7.47), no gene assigned.
- NADPH + H+ + 5-Dehydroshikimate => NADP + Shikimate in the cytosol. Shikimate:NADP+ 5-oxidoreductase (EC 1.1.1.25), no gene assigned.
- NADH + H+ + 2-Oxopropanal => NAD + Lactaldehyde in the cytosol. Lactaldehyde:NAD+ 1-oxidoreductase (EC 1.1.1.21), no gene assigned.
- NADPH + H+ + Lactaldehyde => NADP + 1,2-Propanediol in the cytosol. Propane-1,2-diol:NAD+ 1-oxidoreductase (EC 1.1.1.21), no gene assigned.
- H2O + 3-Lysolecithin => Carboxylic acid + H+ + Glycerophosphocholine in the cytosol. 2-Acyl-sn-glycero-3-phosphocholine acylhydrolase (EC 3.1.1.5), no gene assigned.
- H2O + Oleate => (R)-10-Hydroxystearate in the cytosol. (R)-10-Hydroxystearate 10-hydro-lyase (EC 4.2.1.53), no gene assigned.
- H2O + D-O-Phosphoserine => Phosphate + H+ + D-Serine in the cytosol. D-O-Phosphoserine phosphohydrolase (EC 3.1.3.3), no gene assigned.
- H2O + NAD + 2-Propyn-1-al => NADH + 2 H+ + Propynoate in the cytosol. 2-Propyn-1-al:NAD+ oxidoreductase (EC 1.2.1.3), no gene assigned.
- NADP + 7,8-Dihydrobiopterin <=> NADPH + H+ + Sepiapterin in the cytosol. 7,8-Dihydrobiopterin:NADP+ oxidoreductase (EC 1.1.1.153), no gene assigned.
- dTDPglucose <=> dTDP-galactose in the cytosol. dTDPglucose 4-epimerase (EC 5.1.3.2), no gene assigned.
- 2-Oxo-3-hydroxyisovalerate => ALCTT in the cytosol. 2-Acetolactate methylmutase (EC 5.4.99.3, 1.1.1.86), no gene assigned.
- H2O + 3'-Ribonucleotide => Phosphate + H+ + Ribonucleoside in the cytosol. 3'-Ribonucleotide phosphohydrolase (EC 3.1.3.6), no gene assigned.
- (2R,3S)-2,3-Dimethylmalate <=> H2O + Dimethylmaleic acid in the cytosol. (2R,3S)-2,3-dimethylmalate hydro-lyase (dimethylmaleate-forming) (EC 4.2.1.85), no gene assigned.
- NADPH + H+ + Palmitoylglycerone phosphate => NADP + 1-Palmitoylglycerol 3-phosphate in the cytosol. 1-Palmitoylglycerol-3-phosphate:NADP+ oxidoreductase (EC 1.1.1.101), no gene assigned.
- H2O + L-methylmalonyl-CoA => CoA + H+ + Methylmalonate in the cytosol. rxn02425, no gene assigned.
- H2O + 2',3'-Cyclic nucleotide => Nucleoside 3'-phosphate in the cytosol. Nucleoside-2',3'-cyclic-phosphate 3'-nucleotidohydrolase (EC 3.1.4.16), no gene assigned.
- H2O + Galactosylglycerol => Glycerol + Galactose in the cytosol. Galactosylglycerol galactohydrolase (EC 3.2.1.23), no gene assigned.
- NAD + (S,S)-2,3-Butanediol <=> NADH + H+ + (S)-Acetoin in the cytosol. (S,S)-Butane-2,3-diol:NAD+ oxidoreductase (EC 1.1.1.76), no gene assigned.
- H2O + Digalactosylceramide => Galactose + Cerebroside in the cytosol. Digalactosylceramide galactohydrolase (EC 3.2.1.22), no gene assigned.
- H2O + N-Acetylmuramoyl-Ala <=> L-Alanine + N-Acetyl-D-muramoate in the cytosol. N-Acetylmuramoyl-Ala amidohydrolase (EC 3.5.1.28), no gene assigned.
- H2O + N-Acetylmuramoyl-Ala <=> L-Alanine + N-Acetylmuramate in the cytosol. N-Acetylmuramoyl-Ala amidohydrolase (EC 3.5.1.28), no gene assigned.
- H2O + Globoside => N-Acetyl-D-chondrosamine + Trihexosylceramide in the cytosol. Trihexosylceramide N-acetylhexosaminohydrolase (EC 3.2.1.52), no gene assigned.
- 3-Phospho-D-erythronate <=> H2O + Phosphoenol-4-deoxy-3-tetrulosonate in the cytosol. 3-Phospho-D-erythronate hydro-lyase (EC 4.2.1.11), no gene assigned.
- NADP + Phosphate + L-Glutamate1-semialdehyde <=> NADPH + L-Glutamyl 1-phosphate in the cytosol. (S)-4-Amino-5-oxopentanoate:NADP+ 5-oxidoreductase (EC 1.2.1.41), no gene assigned.
- NADH + H+ + Androstanolone => NAD + Androstan-3alpha,17beta-diol in the cytosol. Androstan-3alpha,17beta-diol:NAD+ oxidoreductase (EC 1.1.1.53), no gene assigned.
- H2O + Glycoprotein N-acetyl-D-glucosaminyl-phospho-D-mannose => N-Acetyl-D-glucosamine + Glycoprotein phospho-D-mannose in the cytosol. Glycoprotein-N-acetyl-D-glucosaminyl-phospho-D-mannose (EC 3.1.4.45), no gene assigned.
- Phosphate + H+ + Lacto-N-biose <=> N-Acetyl-D-glucosamine + D-Galactose 1-phosphate in the cytosol. beta-D-Galactopyranosyl-(13)-N-acetyl-D-hexosamine:phosphate (EC 2.4.1.211), no gene assigned.
- H2O + D-Galactose 1-phosphate => Phosphate + H+ + Galactose in the cytosol. D-galactose 1-phosphatase (EC 3.1.3.10), no gene assigned.
- H2O + Glycodeoxycholate <=> Glycine + Deoxycholate in the cytosol. Glycodeoxycholate amidohydrolase (EC 3.5.1.24), no gene assigned.
- H2O + Taurodeoxycholate <=> Taurine + Deoxycholate in the cytosol. Taurodeoxycholate amidohydrolase (EC 3.5.1.24), no gene assigned.
- H2O + 1-Alkenylglycerophosphocholine => H+ + Glycerophosphocholine + Alkenate in the cytosol. 1-(1-Alkenyl)-sn-glycero-3-phosphocholine acylhydrolase (EC 3.1.1.5), no gene assigned.
- UDP-galactose + N-Acetyllactosamine <=> UDP + alpha-D-Galactosyl-1,3-beta-D-galactosyl-1,4-N-acetyl-D-glucosamine in the cytosol. UDPgalactose:beta-D-galactosyl-1,4-N-acetyl-D-glucosamine (EC 2.4.1.87), no gene assigned.
- UDP-galactose + beta-D-Galactosyl-beta-1,4-N-acetyl-D-glucosaminylglycopeptide <=> UDP + alpha-D-Galactosyl-1,3-D-galactosylbeta-1,4-N-acetyglucosaminyl- glycopeptide in the cytosol. UDPgalactose:beta-D-galactosyl-beta-1,4-N-acetyl-D-glucosaminyl- (EC 2.4.1.87), no gene assigned.
- H2O + ATP + Selenomethionine <=> Phosphate + PPi + Se-Adenosylselenomethionine in the cytosol. ATP:L-methione S-adenosyltransferase (EC 2.5.1.6), no gene assigned.
- NADPH + H+ + GDP-4-oxo-L-rhamnose => NADP + GDP-L-rhamnose in the cytosol. dTDP-6-deoxy-L-mannose:NADP+ 4-oxidoreductase (EC 1.1.1.133), no gene assigned.
- NAD + 5beta-Cholestane-3alpha,7alpha,26-triol <=> NADH + H+ + 3alpha,7alpha-Dihydroxy-5beta-cholestan-26-al in the cytosol. rxn03282 (EC 1.1.1.1), no gene assigned.
- H2O + NAD + 3alpha,7alpha-Dihydroxy-5beta-cholestan-26-al => NADH + 2 H+ + 3alpha,7alpha-Dihydroxy-5beta-cholestanate in the cytosol. 3alpha,7alpha-Dihydroxy-5beta-cholestan-26-al:NAD+ oxidoreductase (EC 1.2.1.3), no gene assigned.
- H2O + Se-Adenosylselenohomocysteine <=> Adenosine + Selenohomocysteine in the cytosol. Se-Adenosylselenohomocysteine hydrolase (EC 3.3.1.1), no gene assigned.
- 2 H2O + 4 H+ + Bilirubin-bisglucuronoside => 2 Glucuronate + D-Urobilinogen in the cytosol. Bilirubin beta-diglucuronide glucuronosohydrolase (EC 3.2.1.31), no gene assigned.
- ATP + NH3 + Undecaprenyl-diphospho-N-acetylmuramoyl--N-acetylglucosamine-L-ala-D-glu-meso-2-6-diaminopimeloyl-D-ala-D-ala => ADP + Phosphate + H+ + Undecaprenyl-diphospho-N-acetylmuramoyl-(N-acetylglucosamine)-L-alanyl-D-glutaminyl-meso-2,6-diaminopimeloyl-D-alanyl-D-alanine in the cytosol. Undecaprenyl-diphospho-N-acetylmuramoyl-(N-acetylglucosamine)- (EC 6.3.1.2), no gene assigned.
- H2O + GA1 => Galactose + GA2 in the cytosol. Gal-beta1->3GalNAc-beta1->4Gal-beta1->4Glc-beta1->1'Cer (EC 3.2.1.23), no gene assigned.
- H2O + GA2 => N-Acetyl-D-chondrosamine + LacCer in the cytosol. beta-D-Galactosyl-1,4-beta-D-glucosylceramide (EC 3.2.1.52), no gene assigned.
- H2O + GQ1 => Neu5Ac + GT1b in the cytosol. Acylneuraminyl hydrolase (EC 3.2.1.18), no gene assigned.
- H2O + GT1b => Neu5Ac + GD1b in the cytosol. rxn03467 (EC 3.2.1.18), no gene assigned.
- trans-3-Chloro-2-propene-1-ol => 2 H+ + 3-Chloroallyl aldehyde in the cytosol. rxn03548 (EC 1.1.1.1), no gene assigned.
- H2O + 3-Chloroallyl aldehyde => 3 H+ + cis-3-Chloroacrylic acid in the cytosol. ADPglucose:sn-glycerol-3-phosphate 2-beta-D-glucosyltransferase (EC 1.2.1.3), no gene assigned.
- cis-3-Chloro-2-propene-1-ol => 2 H+ + 3-Chloroallyl aldehyde in the cytosol. rxn03549 (EC 1.1.1.1), no gene assigned.
- Isopentenyldiphosphate + all-trans-Hexaprenyl diphosphate => PPi + all-trans-Heptaprenyl diphosphate in the cytosol. trans-hexaprenyltranstransferase (EC 2.5.1.30), no gene assigned.
- S-Adenosyl-L-methionine + trans-Aconitate => S-Adenosyl-homocysteine + (E)-3-(Methoxycarbonyl)pent-2-enedioate in the cytosol. S-adenosyl-L-methionine:(E)-prop-1-ene-1,2,3-tricarboxylate (EC 2.1.1.144), no gene assigned.
- NADPH + H+ + 2-Aminomalonate semialdehyde => NADP + L-Serine in the cytosol. L-serine:NADP+ 3-oxidoreductase (EC 1.1.1.276), no gene assigned.
- L-Serine + CDP-diacylglycerol => CMP + phosphatidylserine (Ecoli) in the cytosol. Phosphatidylserine syntase (Ecoli) (EC 2.7.8.8), no gene assigned.
- H+ + phosphatidylserine (Ecoli) => CO2 + Phosphatidylethanolamine (Ecoli) in the cytosol. Phosphatidylserine decarboxylase (Ecoli) (EC 4.1.1.65), no gene assigned.
- NADH + H+ + L-Sorbose => NAD + L-Iditol in the cytosol. L-iditol:NAD+ 2-oxidoreductase (EC 1.1.1.14), no gene assigned.
- NADPH + H+ + CoA-disulfide => NADP + 2 CoA in the cytosol. CoA:NADP+ oxidoreductase (EC 1.8.1.14), no gene assigned.
- Isopentenyldiphosphate + all trans Decaprenyl diphosphate => PPi + Bactoprenyl diphosphate in the cytosol. di-trans,poly-cis-decaprenyl-diphosphate:isopentenyl-diphosphate (EC 2.5.1.31), no gene assigned.
- Undecaprenyl-diphospho-N-acetylmuramoyl--N-acetylglucosamine-L-ala-D-glu-meso-2-6-diaminopimeloyl-D-ala-D-ala + two linked disacharide pentapeptide murein units (uncrosslinked, middle of chain) <=> Bactoprenyl diphosphate + three linked disacharide pentapeptide murein units (uncrosslinked, middle of chain) in the cytosol. murein polymerizing transglycosylase 2 (three linked units), no gene assigned.
- three linked disacharide pentapeptide murein units (uncrosslinked, middle of chain) <=> 2 D-Alanine + three disacharide linked murein units (pentapeptide crosslinked tetrapeptide (A2pm->D-ala) tetrapeptide corsslinked tetrapeptide (A2pm->D-ala)) (middle of chain) in the cytosol. murein crosslinking transpeptidase 1A:(A2pm->D-ala) (periplasm), no gene assigned.
- H2O + two disacharide linked murein units, pentapeptide crosslinked tetrapeptide (A2pm->D-ala) (middle of chain) <=> D-Alanine + two disacharide linked murein units, tetrapeptide corsslinked tetrapeptide (A2pm->D-ala) (middle of chain) in the cytosol. murein D,D-carboxypeptidase (murein5px4p) (periplasm) (EC 3.4.16.4), no gene assigned.
- H2O + three disacharide linked murein units (pentapeptide crosslinked tetrapeptide (A2pm->D-ala) tetrapeptide corsslinked tetrapeptide (A2pm->D-ala)) (middle of chain) <=> D-Alanine + three disacharide linked murein units (tetrapeptide crosslinked tetrapeptide (A2pm->D-ala) & tetrapeptide corsslinked tetrapeptide (A2pm->D-ala)) (middle of chain) in the cytosol. murein D,D-carboxypeptidase (murein5px4px4p) (periplasm) (EC 3.4.16.4), no gene assigned.
- H2O + two linked disacharide pentapeptide murein units (uncrosslinked, middle of chain) <=> D-Alanine + two linked disacharide pentapeptide and tetrapeptide murein units (uncrosslinked, middle of chain) in the cytosol. murein D,D-carboxypeptidase (murein5p5p) (periplasm) (EC 3.4.16.4), no gene assigned.
- H2O + two linked disacharide pentapeptide and tetrapeptide murein units (uncrosslinked, middle of chain) <=> D-Alanine + two linked disacharide tetrapeptide murein units (uncrosslinked, middle of chain) in the cytosol. murein D,D-carboxypeptidase (murein5p4p) (periplasm) (EC 3.4.16.4), no gene assigned.
- H2O + two linked disacharide pentapeptide and tripeptide murein units (uncrosslinked, middle of chain) <=> D-Alanine + two linked disacharide tetrapeptide and tripeptide murein units (uncrosslinked, middle of chain) in the cytosol. murein D,D-carboxypeptidase (murein5p3p) (periplasm) (EC 3.4.16.4), no gene assigned.
- H2O + two linked disacharide tetrapeptide murein units (uncrosslinked, middle of chain) <=> D-Alanine + two linked disacharide tetrapeptide and tripeptide murein units (uncrosslinked, middle of chain) in the cytosol. murein L,D-carboxypeptidase (murein4p4p) (periplasm) (EC 3.4.17.13), no gene assigned.
- H2O + two linked disacharide tetrapeptide and tripeptide murein units (uncrosslinked, middle of chain) <=> D-Alanine + two linked disacharide tripeptide murein units (uncrosslinked, middle of chain) in the cytosol. murein L,D-carboxypeptidase (murein4p3p) (periplasm) (EC 3.4.17.13), no gene assigned.
- H2O + two disacharide linked murein units, pentapeptide crosslinked tetrapeptide (A2pm->D-ala) (middle of chain) <=> two linked disacharide pentapeptide and tetrapeptide murein units (uncrosslinked, middle of chain) in the cytosol. murein D,D-endopeptidase (murein5px4p) (periplasm), no gene assigned.
- H2O + 5'-Ribonucleotide => Phosphate + H+ + Ribonucleoside in the cytosol. 5'-ribonucleotide phosphohydrolase (EC 3.1.3.5), no gene assigned.
- ATP + CoA + H+ + fa1 => PPi + AMP + fa1coa in the cytosol. FACOAL140(ISO) (EC 6.2.1.3), no gene assigned.
- ATP + CoA + H+ + fa4 => PPi + AMP + fa4coa in the cytosol. FACOAL150(anteiso) (EC 6.2.1.3), no gene assigned.
- ATP + CoA + H+ + fa3 => PPi + AMP + fa3coa in the cytosol. FACOAL150(ISO) (EC 6.2.1.3), no gene assigned.
- ATP + CoA + H+ + fa6 => PPi + AMP + fa6coa in the cytosol. FACOAL160(ISO) (EC 6.2.1.3), no gene assigned.
- ATP + CoA + H+ + fa12 => PPi + AMP + fa12coa in the cytosol. FACOAL170(anteiso) (EC 6.2.1.3), no gene assigned.
- ATP + CoA + H+ + fa11 => PPi + AMP + fa11coa in the cytosol. FACOAL170(ISO) (EC 6.2.1.3), no gene assigned.
- H2O + NAD + RCHO => NADH + Carboxylic acid + 2 H+ in the cytosol. Aldehyde:NAD+ oxidoreductase (EC 1.2.1.3), no gene assigned.
- H2O + 3-Acylpyruvate => Pyruvate + Carboxylic acid + H+ in the cytosol. 3-Acylpyruvate acylhydrolase (EC 3.7.1.5), no gene assigned.
- NADH + H+ + Ketone => NAD + Secondary alcohol in the cytosol. Secondary_alcohol:NAD+ oxidoreductase (EC 1.1.1.1), no gene assigned.
- H2O + Phosphate monoester => Phosphate + Alcohol + H+ in the cytosol. Orthophosphoric-monoester phosphohydrolase (alkaline optimum) (EC 3.1.3.1, 3.1.3.2), no gene assigned.
- 2 S-Adenosyl-L-methionine + S + Dethiobiotin => 2 L-Methionine + BIOT + 2 5'-Deoxyadenosine in the cytosol. Dethiobiotin:sulfur sulfurtransferase (EC 2.8.1.6), no gene assigned.
- 2 NADH + H+ + L-Histidine => H2O + 2 NAD + L-Histidinal in the cytosol. L-Histidinal:NAD+ oxidoreductase (EC 1.1.1.23), no gene assigned.
- 2 H2O + Lecithin => 2 Carboxylic acid + 2 H+ + Glycerophosphocholine in the cytosol. 2-Lysophosphatidylcholine acylhydrolase (EC 3.1.1.5), no gene assigned.
- O2 + (S)-2-Hydroxyacid => H2O2 + 2-Oxo acid in the cytosol. (S)-2-Hydroxy-acid:oxygen 2-oxidoreductase (EC 1.1.3.15), no gene assigned.
- NADH + NH3 + 2-Oxo acid => H2O + NAD + alpha-Amino acid in the cytosol. rxn05778 (EC 1.4.1.1, 1.4.1.2, 1.4.1.3, 1.4.1.4, 1.4.1.5, 1.4.1.7, 1.4.1.8, 1.4.1.9, 1.4.1.10, 1.4.1.12, 1.4.1.15, 1.4.1.19, 1.4.1.20), no gene assigned.
- NADPH + NH3 + 2-Oxo acid => H2O + NADP + alpha-Amino acid in the cytosol. rxn05779 (EC 1.4.1.1, 1.4.1.2, 1.4.1.3, 1.4.1.4, 1.4.1.5, 1.4.1.7, 1.4.1.8, 1.4.1.9, 1.4.1.10, 1.4.1.12, 1.4.1.15, 1.4.1.19, 1.4.1.20), no gene assigned.
- Ornithine + 2-Oxo acid <=> H+ + L-Glutamate5-semialdehyde + L-Amino acid in the cytosol. L-Ornithine:2-oxo-acid aminotransferase (EC 2.6.1.13), no gene assigned.
- NADH + L-Glutamyl 5-phosphate <=> NAD + Phosphate + L-Glutamate5-semialdehyde in the cytosol. glutamate-5-semialdehyde dehydrogenase (EC 1.2.1.41), no gene assigned.
- H2O + H+ + N-Carbamoyl-L-amino acid <=> CO2 + NH3 + L-Amino acid in the cytosol. N-carbamoyl-L-amino acid amidohydrolase (EC 3.5.1.87), no gene assigned.
- H2O + Triglyceride => Carboxylic acid + H+ + 1,2-Diacyl-sn-glycerol in the cytosol. triacylglycerol acylhydrolase (EC 3.1.1.3, 3.1.1.34, 3.1.1.79), no gene assigned.
- H2O + 1,2-Diacyl-sn-glycerol => Carboxylic acid + H+ + 2-Glyceride in the cytosol. 1,2-Diacyl-sn-glycerol acylhydrolase (EC 3.1.1.3), no gene assigned.
- NADH + H+ + trans-2,3-Dehydroacyl-[acyl-carrier protein] => NAD + Acyl-[acyl-carrier protein] in the cytosol. acyl-[acyl-carrier-protein]:NAD+ oxidoreductase (EC 1.3.1.9), no gene assigned.
- NADH + H+ + Q => NAD + QH2 in the cytosol. NADH:ubiquinone oxidoreductase (EC 1.6.5.3), no gene assigned.
- H2O + 1-Haloalkane <=> H+ + 1-Alcohol + Halide in the cytosol. 1-Haloalkane halidohydrolase (EC 3.8.1.5), no gene assigned.
- H2O + (S)-2-Haloacid <=> 2 H+ + Halide + (R)-2-Hydroxyacid in the cytosol. (S)-2-haloacid halidohydrolase (EC 3.8.1.2, 3.8.1.10), no gene assigned.
- H2O + Protein glutamine => NH3 + Protein glutamate in the cytosol. Protein glutamine amidohydrolase (EC 3.5.1.44), no gene assigned.
- UDP-galactose + beta-D-Galactosyl-1,4-N-acetyl-D-glucosaminyl-R <=> UDP + alpha-D-Galactosyl-1,3-beta-D-galactosyl-1,4-N-acetyl-D- glucosaminyl-R in the cytosol. UDPgalactose:beta-D-galactosyl-1,4-N-acetyl-D-glucosaminide (EC 2.4.1.87), no gene assigned.
- S-Adenosyl-L-methionine + DNA adenine => S-Adenosyl-homocysteine + H+ + DNA 6-methylaminopurine in the cytosol. rxn06285 (EC 2.1.1.72), no gene assigned.
- S-Adenosyl-L-methionine + DNA cytosine => S-Adenosyl-homocysteine + H+ + DNA N4-methylcytosine in the cytosol. S-Adenosyl-L-methionine:DNA-cytosine N-methyltransferase (EC 2.1.1.113), no gene assigned.
- tRNA uridine => tRNA pseudouridine in the cytosol. tRNA-uridine uracilmutase (EC 5.4.99.12), no gene assigned.
- H2O + alpha-L-Fucoside => Alcohol + L-Fucose in the cytosol. alpha-L-fucoside fucohydrolase (EC 3.2.1.51), no gene assigned.
- (R)-3-Hydroxyacyl-CoA <=> H2O + cis-2,3-Dehydroacyl-CoA in the cytosol. (3R)-3-Hydroxyacyl-CoA hydro-lyase (EC 4.2.1.17), no gene assigned.
- H2O + 6-Phospho-beta-D-galactoside => Alcohol + 6-Phospho-D-galactose in the cytosol. 6-Phospho-beta-D-galactoside 6-phosphogalactohydrolase (EC 3.2.1.85), no gene assigned.
- H2O + ADP-D-ribosyl-[dinitrogen reductase] <=> ADP-D-ribose + [Dinitrogen reductase] in the cytosol. ADP-D-ribosyl-[dinitrogen reductase] ADPribosylhydrolase (EC 3.2.2.24), no gene assigned.
- H2O + GM3 => Neu5Ac + LacCer in the cytosol. rxn06394 (EC 3.2.1.18), no gene assigned.
- NADPH + H+ + R-CO-R' => NADP + R-CHOH-R' in the cytosol. R-CHOH-R':NADP+ oxidoreductase (EC 1.1.1.184), no gene assigned.